A KEGG organism pathway
Organism: Shigella flexneri 2003036 (Prokaryotes > Bacteria > Enterobacteria > Shigella)
Genes are placed on KEGG's reference pathway by orthology. The organism may not use every step.

## Reaction sequence 1 (genes listed for only part of it)
Step 1: Palmitoyl-CoA => trans-Hexadec-2-enoyl-CoA. Palmitoyl-CoA + FAD <=> trans-Hexadec-2-enoyl-CoA + FADH2 (R01279, EC 1.3.99.-). Catalysed by acyl-CoA dehydrogenase: SFy_0368.
Step 2: trans-Hexadec-2-enoyl-CoA <=> (S)-3-Hydroxyhexadecanoyl-CoA. (S)-3-Hydroxyhexadecanoyl-CoA <=> trans-Hexadec-2-enoyl-CoA + H2O (R04738, EC 4.2.1.17). Catalysed by 3-hydroxyacyl-CoA dehydrogenase / enoyl-CoA hydratase / 3-hydroxybutyryl-CoA epimerase: SFy_3435; 3-hydroxyacyl-CoA dehydrogenase / enoyl-CoA hydratase / 3-hydroxybutyryl-CoA epimerase / enoyl-CoA isomerase: SFy_5595.
Step 3: (S)-3-Hydroxyhexadecanoyl-CoA <=> 3-Oxopalmitoyl-CoA. (S)-3-Hydroxyhexadecanoyl-CoA + NAD+ <=> 3-Oxopalmitoyl-CoA + NADH + H+ (R04737, EC 1.1.1.35). Catalysed by 3-hydroxyacyl-CoA dehydrogenase / enoyl-CoA hydratase / 3-hydroxybutyryl-CoA epimerase: SFy_3435; 3-hydroxyacyl-CoA dehydrogenase / enoyl-CoA hydratase / 3-hydroxybutyryl-CoA epimerase / enoyl-CoA isomerase: SFy_5595.
Step 4: 3-Oxopalmitoyl-CoA <=> Tetradecanoyl-CoA + Acetyl-CoA. Reaction R03991. No gene is listed for this step.
Step 5: Tetradecanoyl-CoA => trans-Tetradec-2-enoyl-CoA. Tetradecanoyl-CoA + FAD <=> trans-Tetradec-2-enoyl-CoA + FADH2 (R03990, EC 1.3.99.-). Catalysed by acyl-CoA dehydrogenase: SFy_0368.
Step 6: trans-Tetradec-2-enoyl-CoA <=> (S)-3-Hydroxytetradecanoyl-CoA. (S)-3-Hydroxytetradecanoyl-CoA <=> trans-Tetradec-2-enoyl-CoA + H2O (R04740, EC 4.2.1.17). Catalysed by 3-hydroxyacyl-CoA dehydrogenase / enoyl-CoA hydratase / 3-hydroxybutyryl-CoA epimerase: SFy_3435; 3-hydroxyacyl-CoA dehydrogenase / enoyl-CoA hydratase / 3-hydroxybutyryl-CoA epimerase / enoyl-CoA isomerase: SFy_5595.
Step 7: (S)-3-Hydroxytetradecanoyl-CoA <=> 3-Oxotetradecanoyl-CoA. (S)-3-Hydroxytetradecanoyl-CoA + NAD+ <=> 3-Oxotetradecanoyl-CoA + NADH (R04739, EC 1.1.1.35). Catalysed by 3-hydroxyacyl-CoA dehydrogenase / enoyl-CoA hydratase / 3-hydroxybutyryl-CoA epimerase: SFy_3435; 3-hydroxyacyl-CoA dehydrogenase / enoyl-CoA hydratase / 3-hydroxybutyryl-CoA epimerase / enoyl-CoA isomerase: SFy_5595.
Step 8: 3-Oxotetradecanoyl-CoA <=> Lauroyl-CoA + Acetyl-CoA. Reaction R03858. No gene is listed for this step.
Step 9: Lauroyl-CoA => 2-trans-Dodecenoyl-CoA. Lauroyl-CoA + FAD <=> 2-trans-Dodecenoyl-CoA + FADH2 (R03857, EC 1.3.99.-). Catalysed by acyl-CoA dehydrogenase: SFy_0368.
Step 10: 2-trans-Dodecenoyl-CoA <=> (S)-3-Hydroxydodecanoyl-CoA. (S)-3-Hydroxydodecanoyl-CoA <=> 2-trans-Dodecenoyl-CoA + H2O (R04170, EC 4.2.1.17). Catalysed by 3-hydroxyacyl-CoA dehydrogenase / enoyl-CoA hydratase / 3-hydroxybutyryl-CoA epimerase: SFy_3435; 3-hydroxyacyl-CoA dehydrogenase / enoyl-CoA hydratase / 3-hydroxybutyryl-CoA epimerase / enoyl-CoA isomerase: SFy_5595.
Step 11: (S)-3-Hydroxydodecanoyl-CoA <=> 3-Oxododecanoyl-CoA. (S)-3-Hydroxydodecanoyl-CoA + NAD+ <=> 3-Oxododecanoyl-CoA + NADH + H+ (R04741, EC 1.1.1.35). Catalysed by 3-hydroxyacyl-CoA dehydrogenase / enoyl-CoA hydratase / 3-hydroxybutyryl-CoA epimerase: SFy_3435; 3-hydroxyacyl-CoA dehydrogenase / enoyl-CoA hydratase / 3-hydroxybutyryl-CoA epimerase / enoyl-CoA isomerase: SFy_5595.
Step 12: 3-Oxododecanoyl-CoA <=> Decanoyl-CoA + Acetyl-CoA. Reaction R04742. No gene is listed for this step.
Step 13: Decanoyl-CoA => trans-Dec-2-enoyl-CoA. Decanoyl-CoA + FAD <=> trans-Dec-2-enoyl-CoA + FADH2 (R04754, EC 1.3.99.-). Catalysed by acyl-CoA dehydrogenase: SFy_0368.
Step 14: trans-Dec-2-enoyl-CoA <=> (S)-Hydroxydecanoyl-CoA. (S)-Hydroxydecanoyl-CoA <=> trans-Dec-2-enoyl-CoA + H2O (R04744, EC 4.2.1.17). Catalysed by 3-hydroxyacyl-CoA dehydrogenase / enoyl-CoA hydratase / 3-hydroxybutyryl-CoA epimerase: SFy_3435; 3-hydroxyacyl-CoA dehydrogenase / enoyl-CoA hydratase / 3-hydroxybutyryl-CoA epimerase / enoyl-CoA isomerase: SFy_5595.
Step 15: (S)-Hydroxydecanoyl-CoA <=> 3-Oxodecanoyl-CoA. Reaction R04743. No gene is listed for this step.
Step 16: 3-Oxodecanoyl-CoA <=> Octanoyl-CoA + Acetyl-CoA. Reaction R03778. No gene is listed for this step.
Step 17: Octanoyl-CoA => trans-Oct-2-enoyl-CoA. Octanoyl-CoA + FAD <=> trans-Oct-2-enoyl-CoA + FADH2 (R03777, EC 1.3.99.-). Catalysed by acyl-CoA dehydrogenase: SFy_0368.
Step 18: trans-Oct-2-enoyl-CoA <=> (S)-3-Hydroxyoctanoyl-CoA. (S)-3-Hydroxyoctanoyl-CoA <=> trans-Oct-2-enoyl-CoA + H2O (R04746, EC 4.2.1.17). Catalysed by 3-hydroxyacyl-CoA dehydrogenase / enoyl-CoA hydratase / 3-hydroxybutyryl-CoA epimerase: SFy_3435; 3-hydroxyacyl-CoA dehydrogenase / enoyl-CoA hydratase / 3-hydroxybutyryl-CoA epimerase / enoyl-CoA isomerase: SFy_5595.
Step 19: (S)-3-Hydroxyoctanoyl-CoA <=> 3-Oxooctanoyl-CoA. (S)-3-Hydroxyoctanoyl-CoA + NAD+ <=> 3-Oxooctanoyl-CoA + NADH + H+ (R04745, EC 1.1.1.35). Catalysed by 3-hydroxyacyl-CoA dehydrogenase / enoyl-CoA hydratase / 3-hydroxybutyryl-CoA epimerase: SFy_3435; 3-hydroxyacyl-CoA dehydrogenase / enoyl-CoA hydratase / 3-hydroxybutyryl-CoA epimerase / enoyl-CoA isomerase: SFy_5595.
Step 20: 3-Oxooctanoyl-CoA <=> Hexanoyl-CoA + Acetyl-CoA. Reaction R04747. No gene is listed for this step.
Step 21: Hexanoyl-CoA => trans-Hex-2-enoyl-CoA. Hexanoyl-CoA + FAD <=> trans-Hex-2-enoyl-CoA + FADH2 (R04751, EC 1.3.99.-). Catalysed by acyl-CoA dehydrogenase: SFy_0368.
Step 22: trans-Hex-2-enoyl-CoA <=> (S)-Hydroxyhexanoyl-CoA. (S)-Hydroxyhexanoyl-CoA <=> trans-Hex-2-enoyl-CoA + H2O (R04749, EC 4.2.1.17). Catalysed by 3-hydroxyacyl-CoA dehydrogenase / enoyl-CoA hydratase / 3-hydroxybutyryl-CoA epimerase: SFy_3435; 3-hydroxyacyl-CoA dehydrogenase / enoyl-CoA hydratase / 3-hydroxybutyryl-CoA epimerase / enoyl-CoA isomerase: SFy_5595.
Step 23: (S)-Hydroxyhexanoyl-CoA <=> 3-Oxohexanoyl-CoA. (S)-Hydroxyhexanoyl-CoA + NAD+ <=> 3-Oxohexanoyl-CoA + NADH + H+ (R04748, EC 1.1.1.35). Catalysed by 3-hydroxyacyl-CoA dehydrogenase / enoyl-CoA hydratase / 3-hydroxybutyryl-CoA epimerase: SFy_3435; 3-hydroxyacyl-CoA dehydrogenase / enoyl-CoA hydratase / 3-hydroxybutyryl-CoA epimerase / enoyl-CoA isomerase: SFy_5595.
Step 24: 3-Oxohexanoyl-CoA <=> Butanoyl-CoA + Acetyl-CoA. Acetyl-CoA + Butanoyl-CoA <=> CoA + 3-Oxohexanoyl-CoA (R01177, EC 2.3.1.9). Catalysed by acetyl-CoA C-acetyltransferase: SFy_4064.
Step 25: Butanoyl-CoA => Crotonoyl-CoA. Butanoyl-CoA + FAD <=> FADH2 + Crotonoyl-CoA (R01175, EC 1.3.99.-). Catalysed by acyl-CoA dehydrogenase: SFy_0368.
Step 26: Crotonoyl-CoA <=> (S)-3-Hydroxybutanoyl-CoA. (S)-3-Hydroxybutanoyl-CoA <=> Crotonoyl-CoA + H2O (R03026, EC 4.2.1.17). Catalysed by 3-hydroxyacyl-CoA dehydrogenase / enoyl-CoA hydratase / 3-hydroxybutyryl-CoA epimerase: SFy_3435; 3-hydroxyacyl-CoA dehydrogenase / enoyl-CoA hydratase / 3-hydroxybutyryl-CoA epimerase / enoyl-CoA isomerase: SFy_5595.
Step 27: (S)-3-Hydroxybutanoyl-CoA <=> Acetoacetyl-CoA. (S)-3-Hydroxybutanoyl-CoA + NAD+ <=> Acetoacetyl-CoA + NADH + H+ (R01975, EC 1.1.1.35). Catalysed by 3-hydroxyacyl-CoA dehydrogenase / enoyl-CoA hydratase / 3-hydroxybutyryl-CoA epimerase: SFy_3435; 3-hydroxyacyl-CoA dehydrogenase / enoyl-CoA hydratase / 3-hydroxybutyryl-CoA epimerase / enoyl-CoA isomerase: SFy_5595.
Step 28: Acetoacetyl-CoA <=> Acetyl-CoA. 2 Acetyl-CoA <=> CoA + Acetoacetyl-CoA (R00238, EC 2.3.1.9). Catalysed by acetyl-CoA C-acetyltransferase: SFy_4064.

## Further reactions
  Hexadecanoic acid <=> Palmitoyl-CoA. ATP + Hexadecanoic acid + CoA <=> AMP + Palmitoyl-CoA + Diphosphate (R01280, EC 6.2.1.3). Catalysed by long-chain-fatty-acid---CoA ligase: SFy_2037.
  (S)-3-Hydroxybutanoyl-CoA <=> (R)-3-Hydroxybutanoyl-CoA (R03276, EC 5.1.2.3). Catalysed by 3-hydroxyacyl-CoA dehydrogenase / enoyl-CoA hydratase / 3-hydroxybutyryl-CoA epimerase: SFy_3435; 3-hydroxyacyl-CoA dehydrogenase / enoyl-CoA hydratase / 3-hydroxybutyryl-CoA epimerase / enoyl-CoA isomerase: SFy_5595.
  Acyl-carrier protein + Long-chain fatty acid <=> Long-chain acyl-[acyl-carrier protein]. ATP + Long-chain fatty acid + Acyl-carrier protein <=> AMP + Diphosphate + Long-chain acyl-[acyl-carrier protein] (R01406, EC 6.2.1.20). Catalysed by acyl-[acyl-carrier-protein]-phospholipid O-acyltransferase / long-chain-fatty-acid--[acyl-carrier-protein] ligase: SFy_4054.
  cis,cis-3,6-Dodecadienoyl-CoA <=> trans,cis-Lauro-2,6-dienoyl-CoA (R04756, EC 5.3.3.8). Catalysed by 3-hydroxyacyl-CoA dehydrogenase / enoyl-CoA hydratase / 3-hydroxybutyryl-CoA epimerase / enoyl-CoA isomerase: SFy_5595.
  Primary alcohol <=> Aldehyde. Primary alcohol + NAD+ <=> Aldehyde + NADH + H+ (R00623, EC 1.1.1.1). Catalysed by acetaldehyde dehydrogenase / alcohol dehydrogenase: SFy_1786; alcohol dehydrogenase, propanol-preferring: SFy_2502; alcohol dehydrogenase: SFy_5170.
  Oxidized rubredoxin => Reduced rubredoxin. 2 Reduced rubredoxin + NAD+ + H+ <=> 2 Oxidized rubredoxin + NADH (R02000, EC 1.18.1.3). Catalysed by 3-phenylpropionate/trans-cinnamate dioxygenase ferredoxin reductase component: SFy_3676.

This pathway is Fatty acid degradation - Shigella flexneri 2003036.
KEGG pathway sfn00071
Class: Metabolism > Lipid metabolism

## Modules complete in this genome
  beta-Oxidation, acyl-CoA synthesis (M00086)
  beta-Oxidation (M00087)
